Cardiolipin Biosynthesis CL(i-13:0/i-13:0/i-24:0/i-24:0) (SMP0057529, PW058450)

Organism: Homo sapiens
Category: Disease

Summary
Cardiolipin (CL) is an important component of the inner mitochondrial membrane where it constitutes about 20% of the total lipid composition. It is essential for the optimal function of numerous enzymes that are involved in mitochondrial energy metabolism. (Wikipedia) Cardiolipin biosynthesis occurs mainly in the mitochondria, but there also exists an alternative synthesis route for CDP-diacylglycerol that takes place in the endoplasmic reticulum. This second route may supplement this pathway. All membrane-localized enzymes are coloured dark green in the image. First, dihydroxyacetone phosphate (or glycerone phosphate) from glycolysis is used by the cytosolic enzyme glycerol-3-phosphate dehydrogenase [NAD(+)] to synthesize sn-glycerol 3-phosphate. Second, the mitochondrial outer membrane enzyme glycerol-3-phosphate acyltransferase esterifies an acyl-group to the sn-1 position of sn-glycerol 3-phosphate to form 1-acyl-sn-glycerol 3-phosphate (lysophosphatidic acid or LPA). Third, the enzyme 1-acyl-sn-glycerol-3-phosphate acyltransferase converts LPA into phosphatidic acid (PA or 1,2-diacyl-sn-glycerol 3-phosphate) by esterifying an acyl-group to the sn-2 position of the glycerol backbone. PA is then transferred to the inner mitochondrial membrane to continue cardiolipin synthesis. Fourth, magnesium-dependent phosphatidate cytidylyltransferase catalyzes the conversion of PA into CDP-diacylglycerol. Fifth, CDP-diacylglycerol--glycerol-3-phosphate 3-phosphatidyltransferase synthesizes phosphatidylglycerophosphate (PGP). Sixth, phosphatidylglycerophosphatase and protein-tyrosine phosphatase dephosphorylates PGP to form phosphatidylglycerol (PG). Last, cardiolipin synthase catalyzes the synthesis of cardiolipin by transferring a phosphatidyl group from a second CDP-diacylglycerol to PG. It requires a divalent metal cation cofactor. Newly synthesized cardiolipins undergo remodeling, a process carried out by the enzyme tafazzin. A mutated tafazzin gene disrupts this post-synthetic remodeling and causes Barth syndrome (BTHS), an X-linked human disease (PMID: 16973164). BTHS patients seem to lack acyl specificity and consequently, many potential cardiolipin species can exist (PMID: 16226238).

Steps
1. NADH + Dihydroxyacetone phosphate + Hydrogen Ion => NAD + Glycerol 3-phosphate; enzyme: Glycerol-3-phosphate dehydrogenase [NAD(+)], cytoplasmic (GPD1)
2. Isotridecanoyl-CoA + Glycerol 3-phosphate => Coenzyme A + LPA(i-13:0/0:0); enzyme: Glycerol-3-phosphate acyltransferase 1, mitochondrial (GPAM)
3. LPA(i-13:0/0:0) + Isotridecanoyl-CoA => Coenzyme A + PA(i-13:0/i-13:0); enzyme: 1-acyl-sn-glycerol-3-phosphate acyltransferase epsilon (AGPAT5)
4. Cytidine triphosphate + PA(i-13:0/i-13:0) => CDP-DG(i-13:0/i-13:0) + Pyrophosphate; enzyme: Phosphatidate cytidylyltransferase 2 (CDS2); EC 2.7.7.41
5. CDP-DG(i-13:0/i-13:0) + Glycerol 3-phosphate => Cytidine monophosphate + PGP(i-13:0/i-13:0); enzyme: CDP-diacylglycerol--glycerol-3-phosphate 3-phosphatidyltransferase, mitochondrial (PGS1); EC 2.7.8.5
6. Water + PGP(i-13:0/i-13:0) => Phosphate + PG(i-13:0/i-13:0); enzyme: Phosphatidylglycerophosphatase and protein-tyrosine phosphatase 1 (PTPMT1)
7. CDP-DG(i-24:0/i-24:0) + PG(i-13:0/i-13:0) => Cytidine monophosphate + CL(i-13:0/i-13:0/i-24:0/i-24:0); enzyme: Cardiolipin synthase (CRLS1)

Linked pathways
Glycolysis via Dihydroxyacetone phosphate

Proteins
Phosphatidate cytidylyltransferase 2 (CDS2, O95674); Cardiolipin synthase (CRLS1, Q9UJA2); CDP-diacylglycerol--glycerol-3-phosphate 3-phosphatidyltransferase, mitochondrial (PGS1, Q32NB8); Glycerol-3-phosphate acyltransferase 1, mitochondrial (GPAM, Q9HCL2); Glycerol-3-phosphate dehydrogenase [NAD(+)], cytoplasmic (GPD1, P21695); Phosphatidylglycerophosphatase and protein-tyrosine phosphatase 1 (PTPMT1, Q8WUK0); 1-acyl-sn-glycerol-3-phosphate acyltransferase epsilon (AGPAT5, Q9NUQ2)

Metabolites
CDP-DG(i-13:0/i-13:0); CDP-DG(i-24:0/i-24:0); CL(i-13:0/i-13:0/i-24:0/i-24:0); Coenzyme A; Cytidine monophosphate; Cytidine triphosphate; Dihydroxyacetone phosphate; Glycerol 3-phosphate; Hydrogen Ion; Isotridecanoyl-CoA; LPA(i-13:0/0:0); NAD; NADH; PA(i-13:0/i-13:0); PG(i-13:0/i-13:0); PGP(i-13:0/i-13:0); Phosphate; Pyrophosphate; Water

References
PMID 16678169, PMID 21173190, PMID 22409430, PMID 18238778, PMID 16460752, PMID 24549054, PMID 7772607, PMID 14702039, PMID 17974005